Path2Models BMID000000141648: Glycolysis / Gluconeogenesis
Organism: Corynebacterium ulcerans (strain BR-AD22)
37 reactions and 52 genes.
The model assigns no subsystems; reactions are grouped by the KEGG pathway of their KEGG reaction, so a group may be only a fragment of its pathway. Arrows are two-way because the pipeline did not curate directions.

1. D-fructose-1,6-bisphosphate D-glyceraldehyde-3-phosphate-lyase (glycerone-phosphate-forming) (MNXR2184_i), EC 4.1.2.13
   D-fructofuranose 1,6-bisphosphate(4-) ⇌ D-glyceraldehyde 3-phosphate + glycerone phosphate  (intracellular)
   Genes: CULC22_02095 or MetaCyc_GHG6_2142_MONOMER

2. D-glyceraldehyde-3-phosphate:NAD+ oxidoreductase (phosphorylating) (MNXR2549_i), EC 1.2.1.12, 1.2.1.13, 1.2.1.59
   H(+) + NADH(2-) + 3-phosphonato-D-glyceroyl phosphate(4-) ⇌ D-glyceraldehyde 3-phosphate + NAD(+) + phosphate  (intracellular)
   Genes: CULC22_00749 or CULC22_01222 or MetaCyc_GHG6_765_MONOMER or MetaCyc_GHG6_1248_MONOMER

3. D-glyceraldehyde-3-phosphate aldose-ketose-isomerase (MNXR5115_i), EC 5.3.1.1
   glycerone phosphate ⇌ D-glyceraldehyde 3-phosphate  (intracellular)
   Genes: CULC22_01220 or MetaCyc_GHG6_1246_MONOMER

4. D-glyceraldehyde-3-phosphate:NADP+ oxidoreductase (phosphorylating) (MNXR2550_i), EC 1.2.1.13, 1.2.1.59
   H(+) + 3-phosphonato-D-glyceroyl phosphate(4-) + NADPH ⇌ NADP(+) + D-glyceraldehyde 3-phosphate + phosphate  (intracellular)
   Genes: CULC22_00749 or CULC22_01222

5. Ethanol:NADP+ oxidoreductase (MNXR649_i), EC 1.1.1.1, 1.1.1.184, 1.1.1.191, 1.1.1.2, 1.1.1.21, 1.1.1.215, 1.1.1.263, 1.1.1.265, 1.1.1.283, 1.1.1.71, 1.1.1.72, 1.1.1.79, 1.1.1.91
   H(+) + NADPH + acetaldehyde ⇌ ethanol + NADP(+)  (intracellular)
   Genes: CULC22_02122

6. ethanol:NAD+ oxidoreductase (MNXR648_i), EC 1.1.1.1, 1.1.1.6, 1.1.1.71, 1.1.1.78
   H(+) + NADH(2-) + acetaldehyde ⇌ ethanol + NAD(+)  (intracellular)
   Genes: CULC22_02122

7. ethanol:cytochrome c oxidoreductase (MNXR59803_i), EC 1.1.2.8
   2 H(+) + 2 ferrocytochrome c + acetaldehyde ⇌ 2 ferricytochrome c + ethanol  (intracellular)
   Genes: CULC22_02122

8. ethanol:cytochrome c oxidoreductase (MNXR61040_i), EC 1.1.2.7
   2 H(+) + 2 a reduced cytochrome cL + acetaldehyde ⇌ ethanol + 2 Cytochrome cL  (intracellular)
   Genes: CULC22_02122

9. (S)-Lactate:NAD+ oxidoreductase (MNXR3215_i), EC 1.1.1.27
   H(+) + NADH(2-) + pyruvate ⇌ (S)-lactate + NAD(+)  (intracellular)
   Genes: CULC22_00351 or CULC22_02227 or MetaCyc_GHG6_361_MONOMER or MetaCyc_GHG6_2275_MONOMER

10. enzyme N6-(dihydrolipoyl)lysine:NAD+ oxidoreductase (MNXR60456_i), EC 1.8.1.4
   H(+) + NADH(2-) + Enzyme N6-(lipoyl)lysine ⇌ dihydrolipoylprotein + NAD(+)  (intracellular)
   Genes: CULC22_00287 or CULC22_00527 or CULC22_01554 or CULC22_01599

11. acetyl-CoA:enzyme N6-(dihydrolipoyl)lysine S-acetyltransferase (MNXR15075_i), EC 2.3.1.12
   dihydrolipoylprotein + acetyl-CoA(4-) ⇌ CoA + [Dihydrolipoyllysine-residue acetyltransferase] S-acetyldihydrolipoyllysine  (intracellular)
   Genes: CULC22_00287 or CULC22_00527 or CULC22_01599

12. R03270 (MNXR59470_i), EC 1.2.4.1
   H(+) + [Dihydrolipoyllysine-residue acetyltransferase] S-acetyldihydrolipoyllysine + Thiamine diphosphate ⇌ 2-Hydroxyethyl-ThPP + Enzyme N6-(lipoyl)lysine  (intracellular)
   Genes: CULC22_01599 or CULC22_00287 or CULC22_00527

13. pyruvate:thiamin diphosphate acetaldehydetransferase (decarboxylating) (MNXR59103_i), EC 1.2.4.1, 2.2.1.6, 4.1.1.1
   H(+) + H(+) + pyruvate + Thiamine diphosphate ⇌ CO(2) + 2-Hydroxyethyl-ThPP  (intracellular)
   Genes: CULC22_01599 or CULC22_00952 or CULC22_00953 or CULC22_00287 or CULC22_00527 or MetaCyc_GHG6_1968_MONOMER or MetaCyc_GHG6_1633_MONOMER

14. GTP:oxaloacetate carboxy-lyase (adding GTP;phosphoenolpyruvate-forming) (MNXR55831_i), EC 4.1.1.32
   H(+) + oxaloacetate + GTP ⇌ CO(2) + GDP(2-) + phosphoenolpyruvate  (intracellular)
   Genes: CULC22_02177 or CULC22_01219 or MetaCyc_GHG6_2225_MONOMER

15. ITP:oxaloacetate carboxy-lyase (adding ITP; phosphoenolpyruvate-forming) (MNXR57656_i), EC 4.1.1.32, 4.1.1.49
   H(+) + CO(2) + phosphoenolpyruvate + IDP ⇌ ITP(3-) + oxaloacetate  (intracellular)
   Genes: CULC22_02177 or CULC22_01219

16. ATP:oxaloacetate carboxy-lyase (transphosphorylating;phosphoenolpyruvate-forming) (MNXR4383_i), EC 4.1.1.49
   CO(2) + ADP + phosphoenolpyruvate ⇌ ATP + oxaloacetate  (intracellular)
   Genes: CULC22_01219 or CULC22_02177

17. pyruvate:ferredoxin 2-oxidoreductase (CoA-acetylating) (MNXR56605_i), EC 1.2.7.-, 1.2.7.1
   H(+) + CO(2) + reduced ferredoxin + acetyl-CoA(4-) ⇌ CoA + oxidized ferredoxin + pyruvate  (intracellular)
   Genes: CULC22_00287 or CULC22_00299 or CULC22_00527 or CULC22_01599

18. ATP:pyruvate 2-O-phosphotransferase (MNXR4545_i), EC 2.7.1.40
   pyruvate + ATP ⇌ H(+) + ADP + phosphoenolpyruvate  (intracellular)
   Genes: CULC22_01467 or CULC22_01747 or MetaCyc_GHG6_1500_MONOMER

19. 2-phospho-D-glycerate hydro-lyase (phosphoenolpyruvate-forming) (MNXR1898_i), EC 4.2.1.11
   H2O + phosphoenolpyruvate ⇌ 2-phospho-D-glycerate  (intracellular)
   Genes: CULC22_00771 or MetaCyc_GHG6_788_MONOMER

20. 2-Phospho-D-glycerate 2,3-phosphomutase (MNXR4195_i), EC 5.4.2.1, 5.4.2.4
   3-phospho-D-glycerate ⇌ 2-phospho-D-glycerate  (intracellular)
   Genes: CULC22_00305 or CULC22_01590 or CULC22_01734 or CULC22_02213 or MetaCyc_GHG6_315_MONOMER or MetaCyc_GHG6_1770_MONOMER

21. Acetaldehyde:NAD+ oxidoreductase (MNXR657_i), EC 1.17.1.4, 1.2.1.18, 1.2.1.19, 1.2.1.21, 1.2.1.22, 1.2.1.24, 1.2.1.28, 1.2.1.3, 1.2.1.31, 1.2.1.32, 1.2.1.36, 1.2.1.39, 1.2.1.41, 1.2.1.46, 1.2.1.47, 1.2.1.48, 1.2.1.5, 1.2.1.69, 1.2.1.8, 1.5.1.12
   H2O + acetaldehyde + NAD(+) ⇌ 2 H(+) + NADH(2-) + acetate  (intracellular)

22. ATP:D-fructose-6-phosphate 1-phosphotransferase (MNXR39694_i), EC 2.7.1.11
   H(+) + D-fructofuranose 1,6-bisphosphate(4-) + ADP ⇌ ATP + beta-D-fructofuranose 6-phosphate(2-)  (intracellular)
   Genes: CULC22_00941 or CULC22_00796 or MetaCyc_GHG6_960_MONOMER

23. D-Fructose-1,6-bisphosphate 1-phosphohydrolase (MNXR39683_i), EC 3.1.3.11
   H2O + D-fructofuranose 1,6-bisphosphate(4-) ⇌ beta-D-fructofuranose 6-phosphate(2-) + phosphate  (intracellular)
   Genes: CULC22_00796 or CULC22_00941 or MetaCyc_GHG6_814_MONOMER

24. alpha-D-Glucose 6-phosphate ketol-isomerase (MNXR35757_i), EC 5.3.1.9
   beta-D-fructofuranose 6-phosphate(2-) ⇌ alpha-D-glucose 6-phosphate(2-)  (intracellular)
   Genes: CULC22_00694 or MetaCyc_GHG6_710_MONOMER

25. alpha-D-Glucose 1-phosphate 1,6-phosphomutase (MNXR34277_i), EC 5.4.2.10, 5.4.2.2, 5.4.2.5, 5.4.2.6, 5.4.2.8
   alpha-D-glucose 6-phosphate(2-) ⇌ alpha-D-glucose 1-phosphate(2-)  (intracellular)
   Genes: CULC22_01862 or MetaCyc_GHG6_1903_MONOMER

26. alpha-D-Glucose 6-phosphate ketol-isomerase (MNXR6501_i), EC 5.1.3.15, 5.3.1.9
   alpha-D-glucose 6-phosphate(2-) ⇌ beta-D-glucose 6-phosphate(2-)  (intracellular)
   Genes: CULC22_00694 or CULC22_02317

27. D-glucose-6-phosphate aldose-ketose-isomerase (MNXR31472_i), EC 5.3.1.9
   beta-D-fructofuranose 6-phosphate(2-) ⇌ beta-D-glucose 6-phosphate(2-)  (intracellular)
   Genes: CULC22_00694 or MetaCyc_GHG6_710_MONOMER

28. ATP:beta-D-glucose 6-phosphotransferase (MNXR5673_i), EC 2.7.1.1, 2.7.1.2
   H(+) + beta-D-glucose 6-phosphate(2-) + ADP ⇌ beta-D-glucose + ATP  (intracellular)
   Genes: CULC22_01535 or CULC22_02300 or CULC22_01317 or MetaCyc_GHG6_1568_MONOMER or MetaCyc_GHG6_2348_MONOMER

29. Polyphosphate:D-glucose 6-phosphotransferase (MNXR14975_i), EC 2.7.1.63
   beta-D-glucose + an oligophosphate ⇌ an oligophosphate + beta-D-glucose 6-phosphate(2-)  (intracellular)
   Genes: CULC22_01317 or CULC22_01535 or CULC22_02300

30. Polyphosphate:D-glucose 6-phosphotransferase (MNXR14977_i), EC 2.7.1.63
   an oligophosphate + alpha-D-glucose ⇌ an oligophosphate + alpha-D-glucose 6-phosphate(2-)  (intracellular)
   Genes: CULC22_01317 or CULC22_01535 or CULC22_02300

31. ATP:alpha-D-glucose 6-phosphotransferase (MNXR14890_i), EC 2.7.1.1, 2.7.1.2
   H(+) + alpha-D-glucose 6-phosphate(2-) + ADP ⇌ ATP + alpha-D-glucose  (intracellular)
   Genes: CULC22_01535 or CULC22_02300 or CULC22_01317

32. alpha-D-Glucose 6-phosphate phosphohydrolase (MNXR14892_i), EC 3.1.3.9
   H2O + alpha-D-glucose 6-phosphate(2-) ⇌ phosphate + alpha-D-glucose  (intracellular)
   Genes: CULC22_01317 or CULC22_01535 or CULC22_02300

33. ADP:D-glucose 6-phosphotransferase (MNXR18584_i), EC 2.7.1.147
   H(+) + AMP + alpha-D-glucose 6-phosphate(2-) ⇌ ADP + alpha-D-glucose  (intracellular)
   Genes: CULC22_01317 or CULC22_01535 or CULC22_02300

34. D-glucose 1-epimerase (MNXR6549_i), EC 5.1.3.3
   beta-D-glucose ⇌ alpha-D-glucose  (intracellular)

35. ADP:D-glucose 6-phosphotransferase (MNXR18585_i), EC 2.7.1.147
   H(+) + AMP + beta-D-glucose 6-phosphate(2-) ⇌ beta-D-glucose + ADP  (intracellular)
   Genes: CULC22_01317 or CULC22_01535 or CULC22_02300

36. ADP:D-fructose-6-phosphate 1-phosphotransferase (MNXR39702_i), EC 2.7.1.146
   H(+) + AMP + D-fructofuranose 1,6-bisphosphate(4-) ⇌ ADP + beta-D-fructofuranose 6-phosphate(2-)  (intracellular)
   Genes: CULC22_00796 or CULC22_00941

37. ATP:3-phospho-D-glycerate 1-phosphotransferase (MNXR4189_i), EC 2.7.2.3
   3-phosphonato-D-glyceroyl phosphate(4-) + ADP ⇌ 3-phospho-D-glycerate + ATP  (intracellular)
   Genes: CULC22_01221 or MetaCyc_GHG6_1247_MONOMER

Genes: CULC22_02095, MetaCyc_GHG6_2142_MONOMER, CULC22_02122, CULC22_01599, CULC22_00952, CULC22_00953, CULC22_00287, CULC22_00527, MetaCyc_GHG6_1968_MONOMER, MetaCyc_GHG6_1633_MONOMER, CULC22_00351, CULC22_02227, MetaCyc_GHG6_361_MONOMER, MetaCyc_GHG6_2275_MONOMER, CULC22_01467, CULC22_01747, MetaCyc_GHG6_1500_MONOMER, CULC22_00771, MetaCyc_GHG6_788_MONOMER, CULC22_00305, CULC22_01590, CULC22_01734, CULC22_02213, MetaCyc_GHG6_315_MONOMER, MetaCyc_GHG6_1770_MONOMER, CULC22_00749, CULC22_01222, MetaCyc_GHG6_765_MONOMER, MetaCyc_GHG6_1248_MONOMER, CULC22_01220, MetaCyc_GHG6_1246_MONOMER, CULC22_00941, CULC22_00796, MetaCyc_GHG6_960_MONOMER, MetaCyc_GHG6_814_MONOMER, CULC22_00694, MetaCyc_GHG6_710_MONOMER, CULC22_01862, MetaCyc_GHG6_1903_MONOMER, CULC22_01535, CULC22_02300, CULC22_01317, MetaCyc_GHG6_1568_MONOMER, MetaCyc_GHG6_2348_MONOMER, CULC22_02317, CULC22_01554, CULC22_01221, MetaCyc_GHG6_1247_MONOMER, CULC22_02177, CULC22_01219, MetaCyc_GHG6_2225_MONOMER, CULC22_00299